Glycine, serine and threonine metabolism in Homo sapiens
Subsystem of blankName (saracardoso/Metabolic_Models), a genome-scale metabolic model of Homo sapiens. It holds 63 reactions and 50 genes.

1. MAR00457, EC 2.7.1.31
   ATP + glycerate → 3-phospho-D-glycerate + ADP + H+  (cytosol)
   Genes: GLYCTK
   Evidence: PMID 16753811, 216417, 2537226, 6252205
   Rhea 23517, 23516; KEGG R01514; MetaNetX MNXR100328 Closed in the default model.

2. MAR03839, EC 1.1.1.95
   3-phospho-D-glycerate + NAD+ ⇌ 3-phosphonooxypyruvate + H+ + NADH  (cytosol)
   Genes: PHGDH or UBAC2
   Evidence: PMID 14645240
   KEGG R01513; MetaNetX MNXR102527

3. MAR03841, EC 2.6.1.52
   3-phosphonooxypyruvate + glutamate ⇌ 3-phosphoserine + AKG  (cytosol)
   Genes: PSAT1
   Evidence: PMID 12633500, 6089514
   KEGG R04173; MetaNetX MNXR103225

4. MAR03843, EC 3.1.3.3
   3-phosphoserine + H2O → Pi + serine  (cytosol)
   Genes: VPS29 or PSPH
   Evidence: PMID 4307821
   KEGG R00582; MetaNetX MNXR103260 Closed in the default model.

5. MAR03845, EC 2.1.2.1
   serine + THF → 5,10-methylene-THF + glycine + H2O  (cytosol)
   Genes: SHMT1
   Evidence: PMID 10762066, 6821365, 8505317
   Rhea 15484, 15481; KEGG R00945; MetaNetX MNXR100142 Closed in the default model.

6. MAR03901, EC 2.1.1.20
   glycine + SAM → H+ + SAH + sarcosine  (cytosol)
   Genes: GNMT
   Evidence: PMID 9597750
   Rhea 19938, 19937; KEGG R00367; MetaNetX MNXR100391 Closed in the default model.

7. MAR04700, EC 1.5.8.4
   formaldehyde + H+ + NADPH + sarcosine ⇌ dimethylglycine + H2O + NADP+  (cytosol)
   Genes: PDPR or DMGDH
   KEGG R01565; MetaNetX MNXR107055

8. MAR04582, EC 2.1.4.1
   arginine + glycine → guanidinoacetate + ornithine  (cytosol)
   Genes: GATM
   Evidence: PMID 15465786, 9148748
   KEGG R00565; MetaNetX MNXR106585 Closed in the default model.

9. Formation of Hexanoyl-Glycine, EC 2.3.1.13
   glycine + hexanoyl-CoA → CoA + H+ + Hexanoyl-Glycine  (cytosol)
   Genes: GLYAT
   Evidence: PMID 500826, 8283379, 22133302, 8725270 Closed in the default model.

10. Formation of Suberyl-Glycine, EC 2.3.1.13
   glycine + Suberyl Coenzyme A → CoA + H+ + Suberyl-Glycine  (cytosol)
   Genes: GLYAT
   Evidence: PMID 2775902, 947635 Closed in the default model.

11. MAR03883, EC 4.3.1.17, 4.3.1.19
   serine → H+ + NH3 + pyruvate  (cytosol)
   Genes: SDS or SDSL or SRR
   Evidence: PMID 4433562
   KEGG R00220; MetaNetX MNXR104339 Closed in the default model.

12. MAR04198, EC 2.6.1.51
   pyruvate + serine → alanine + hydroxypyruvate  (cytosol)
   Genes: AGXT
   Evidence: PMID 10347152, 6469715
   KEGG R00585; MetaNetX MNXR104504

13. MAR04200, EC 4.3.1.17, 4.3.1.19
   serine → dehydroalanine + H2O  (cytosol)
   Genes: SDS or SDSL or SRR
   Evidence: PMID 4433562
   KEGG R00590; MetaNetX MNXR104344 Closed in the default model.

14. MAR03974, EC 4.3.1.17, 4.3.1.19
   dehydroalanine + H2O → H+ + NH3 + pyruvate  (cytosol)
   Genes: SDS or SDSL or SRR
   Evidence: PMID 15618015, 4156834
   KEGG R08698; MetaNetX MNXR94778 Closed in the default model.

15. MAR00460, EC 2.7.1.31
   ATP + glycerate → 3-phospho-D-glycerate + ADP + H+  (mitochondria)
   Genes: GLYCTK
   Evidence: PMID 16753811, 216417, 2537226, 6252205
   Rhea 23517, 23516; KEGG R01514; MetaNetX MNXR100328 Closed in the default model.

16. MAR03750, EC 2.3.1.13
   CoA + H+ + isobutyrylglycine ⇌ glycine + isobutyryl-CoA  (mitochondria)
   Genes: GLYAT or GLYATL2 or GLYATL1
   Evidence: PMID 3707752
   MetaNetX MNXR103672

17. MAR03771, EC 2.3.1.13
   CoA + H+ + isovalerylglycine ⇌ glycine + isovaleryl-CoA  (mitochondria)
   Genes: GLYAT or GLYATL2 or GLYATL1
   Evidence: PMID 3707752
   MetaNetX MNXR103670

18. MAR03782, EC 2.3.1.13
   2-methylbutyryl-CoA + glycine ⇌ 2-methylbutyrylglycine + CoA + H+  (mitochondria)
   Genes: GLYAT or GLYATL2 or GLYATL1
   Evidence: PMID 3707752
   MetaNetX MNXR103671

19. MAR03847, EC 2.3.1.29
   CoA + L-2-amino-3-oxobutanoic acid ⇌ acetyl-CoA + glycine  (mitochondria)
   Genes: GCAT
   Rhea 20739, 20736; KEGG R00371; MetaNetX MNXR100313

20. Acetylation of Glycine
   acetyl-CoA + glycine → CoA + H+ + Acetyl-Glycine  (mitochondria)
   Evidence: PMID 24816252

21. Acetylation of Threonine
   acetyl-CoA + threonine → CoA + H+ + Acetyl-Threonine  (mitochondria)
   Evidence: PMID 24816252 Closed in the default model.

22. Acetylation of Homoserine
   acetyl-CoA + homoserine → CoA + H+ + Acetylhomoserine  (mitochondria)
   Evidence: PMID 24816252 Closed in the default model.

23. MAR04742, EC 2.3.1.37
   glycine + H+ + succinyl-CoA → 5-aminolevulinate + CO2 + CoA  (mitochondria)
   Genes: ALAS1 or ALAS2 or CPNE7
   Evidence: PMID 7592562
   Rhea 12922, 12921; KEGG R00830; MetaNetX MNXR95695

24. MAR04792, EC 2.1.2.1
   5,10-methylene-THF + glycine + H2O ⇌ serine + THF  (mitochondria)
   Genes: SHMT2
   Evidence: PMID 10762066, 6821365, 8505317
   Rhea 15484, 15481; KEGG R00945; MetaNetX MNXR100142

25. MAR08434, EC 1.8.1.4, 2.1.2.10
   S-aminomethyldihydrolipoamide + THF → 5,10-methylene-THF + dihydrolipoamide + H+ + NH3  (mitochondria)
   Genes: DLD and GCSH and AMT and GLDC
   MetaNetX MNXR100067 Closed in the default model.

26. MAR06409, EC 1.8.1.4, 2.1.2.10
   H+ + lipoamide + NADH ⇌ dihydrolipoamide + NAD+  (mitochondria)
   Genes: DLD and GCSH and AMT and GLDC
   Evidence: PMID 2643922
   KEGG R01698; MetaNetX MNXR100066

27. MAR08436, EC 1.8.1.4, 2.1.2.10
   S-aminomethyldihydrolipoylprotein + THF → 5,10-methylene-THF + dihydrolipoylprotein + H+ + NH3  (mitochondria)
   Genes: DLD and GCSH and AMT and GLDC
   KEGG R04125; MetaNetX MNXR100068, MNXR100070 Closed in the default model.

28. MAR08433, EC 1.8.1.4, 2.1.2.10
   glycine + H+ + lipoamide → CO2 + S-aminomethyldihydrolipoamide  (mitochondria)
   Genes: DLD and GCSH and AMT and GLDC
   MetaNetX MNXR100066 Closed in the default model.

29. MAR08435, EC 1.4.4.2
   glycine + H+ + lipoylprotein → CO2 + S-aminomethyldihydrolipoylprotein  (mitochondria)
   Genes: DLD and GCSH and AMT and GLDC
   KEGG R03425; MetaNetX MNXR100067, MNXR100069 Closed in the default model.

30. Formation of Propionyl-Glycine, EC 2.3.1.13
   glycine + propanoyl-CoA → CoA + H+ + Propionyl-Glycine  (mitochondria)
   Genes: GLYAT Closed in the default model.

31. Formation of Tiglylglycine, EC 2.3.1.13
   glycine + tiglyl-CoA → CoA + H+ + Tiglyl Glycine  (mitochondria)
   Genes: GLYAT Closed in the default model.

32. MAR03770, EC 1.3.8.5
   3-methylcrotonyl-CoA + FADH2 ⇌ FAD + isovaleryl-CoA  (mitochondria)
   Genes: ACADSB
   KEGG R04095

33. MAR03752, EC 1.3.8.5
   FADH2 + methacrylyl-CoA ⇌ FAD + isobutyryl-CoA  (mitochondria)
   Genes: ACADSB

34. MAR03772, EC 2.3.1.13
   3-methylcrotonoylglycine + CoA + H+ → 3-methylcrotonyl-CoA + glycine  (mitochondria)
   Genes: GLYAT or GLYATL2 or GLYATL1
   Evidence: PMID 657530, 11406611
   MetaNetX MNXR103609 Closed in the default model.

35. MAR03784, EC 1.3.8.5
   2-methylbutyryl-CoA + FAD ⇌ FADH2 + tiglyl-CoA  (mitochondria)
   Genes: ACADSB

36. MAR03849, EC 1.5.3.1, 1.5.99.1
   H2O + O2 + sarcosine → formaldehyde + glycine + H2O2  (peroxisome)
   Genes: SARDH or PIPOX
   Rhea 13314, 13313; KEGG R00610 Closed in the default model.

37. MAR04789, EC 1.4.3.3
   glycine + H2O + O2 → glyoxalate + H+ + H2O2 + NH3  (peroxisome)
   Genes: DAO
   KEGG R00366; MetaNetX MNXR100352 Closed in the default model.

38. MAR04791, EC 2.6.1.44
   alanine + glyoxalate → glycine + pyruvate  (peroxisome)
   Genes: AGXT
   KEGG R00369; MetaNetX MNXR95618 Closed in the default model.

39. MAR04467, EC 2.6.1.51
   pyruvate + serine → alanine + hydroxypyruvate  (peroxisome)
   Genes: AGXT
   KEGG R00585; MetaNetX MNXR104504 Closed in the default model.

40. MAR03852, EC 1.4.3.21
   aminoacetone + H2O + O2 → H+ + H2O2 + methylglyoxal + NH3  (cytosol)
   Genes: AOC3
   KEGG R02529; MetaNetX MNXR95149 Closed in the default model.

41. MAR03856, EC 1.1.1.79, 1.1.1.81
   H+ + methylglyoxal + NADH → D-lactaldehyde + NAD+  (cytosol)
   Genes: GRHPR
   KEGG R02527; MetaNetX MNXR101008

42. MAR03860
   H+ + L-2-amino-3-oxobutanoic acid → aminoacetone + CO2  (mitochondria)
   KEGG R03758; MetaNetX MNXR95851

43. MAR03939, EC 2.3.1.37
   2-amino-3-oxoadipate + CoA → glycine + succinyl-CoA  (mitochondria)
   Genes: ALAS1 or ALAS2 or CPNE7
   Evidence: PMID 7592562
   KEGG R00831 Closed in the default model.

44. MAR04199, EC 3.5.1.14
   H2O + N-acetyl-L-alanine → acetate + alanine  (cytosol)
   Genes: ABHD14A-ACY1 or ACY1
   Evidence: PMID 9518469
   MetaNetX MNXR103710 Closed in the default model.

45. MAR04584, EC 2.7.3.2
   ATP + creatine ⇌ ADP + creatine-phosphate + H+  (cytosol)
   Genes: CKM or CKMT2 or CKB or CKMT1A or CKMT1B

46. MAR04696, EC 1.1.99.1
   choline + NAD+ → betaine_aldehyde + H+ + NADH  (cytosol)
   Genes: CHDH
   KEGG R08557; MetaNetX MNXR96697

47. MAR04697, EC 1.2.1.8
   betaine_aldehyde + H2O + NAD+ → betaine + 2 H+ + NADH  (cytosol)
   Genes: ALDH7A1
   Evidence: PMID 10505788, 7646513
   KEGG R02565; MetaNetX MNXR96237

48. MAR04699, EC 2.1.1.5
   betaine + homocysteine → dimethylglycine + methionine  (cytosol)
   Genes: BHMT2 or BHMT
   KEGG R02821; MetaNetX MNXR96250 Closed in the default model.

49. MAR04698, EC 1.2.1.8
   betaine_aldehyde + H2O + NADP+ → betaine + 2 H+ + NADPH  (cytosol)
   Genes: ALDH7A1
   Evidence: PMID 10505788, 7646513
   KEGG R02566; MetaNetX MNXR96238 Closed in the default model.

50. MAR04788, EC 2.6.1.44
   alanine + glyoxalate → glycine + pyruvate  (mitochondria)
   Genes: AGXT2 or AGXT
   KEGG R00369; MetaNetX MNXR95618

51. MAR08437, EC 1.8.1.4, 2.1.2.10
   H+ + lipoylprotein + NADH → dihydrolipoylprotein + NAD+  (mitochondria)
   Genes: DLD and GCSH and AMT and GLDC
   KEGG R03815; MetaNetX MNXR100069, MNXR100071 Closed in the default model.

52. MAR08439, EC 1.5.8.4
   dimethylglycine + FAD + H2O → FADH2 + formaldehyde + sarcosine  (mitochondria)
   Genes: DMGDH
   MetaNetX MNXR97521 Closed in the default model.

53. MAR08441, EC 1.1.99.1
   choline + FAD → betaine_aldehyde + FADH2  (mitochondria)
   Genes: CHDH
   MetaNetX MNXR96702 Closed in the default model.

54. MAR08440, EC 1.2.1.8
   betaine_aldehyde + H2O + NAD+ → betaine + 2 H+ + NADH  (mitochondria)
   Genes: ALDH7A1
   KEGG R02565; MetaNetX MNXR96237 Closed in the default model.

55. MAR09718, EC 2.7.1.39
   ATP + homoserine → ADP + H+ + O-phospho-L-homoserine  (cytosol)
   KEGG R01771; MetaNetX MNXR100737

56. MAR09486, EC 4.2.3.1
   H2O + O-phospho-L-homoserine → Pi + threonine  (cytosol)
   Genes: THNSL1
   KEGG R01466; MetaNetX MNXR104846

57. MAR04284
   threonine → acetaldehyde + glycine  (cytosol)
   KEGG R00751; MetaNetX MNXR104833 Closed in the default model.

58. MAR04348, EC 4.3.1.19
   threonine → 2-oxobutyrate + H+ + NH3  (cytosol)
   Genes: SDS or SDSL
   KEGG R00996; MetaNetX MNXR104714 Closed in the default model.

59. MAR08442, EC 1.2.7.2
   2-oxobutyrate + CoA + NAD+ → CO2 + NADH + propanoyl-CoA  (cytosol)
   MetaNetX MNXR102133 Closed in the default model.

60. MAR05392, EC 6.3.2.17
   6 ATP + 6 glutamate + THF → 6 ADP + 6 H+ + 6 Pi + THF-hexaglutamate  (cytosol)
   Genes: FPGS
   Evidence: PMID 16859665, 2645826, 2695555, 7027025, 7142207
   KEGG R00942; MetaNetX MNXR105464

61. MAR05393, EC 3.4.19.9
   6 H2O + THF-hexaglutamate → 6 glutamate + THF  (cytosol)
   Genes: GGH
   Evidence: PMID 12909365, 16859665
   KEGG R04242; MetaNetX MNXR105465

62. MAR07702, EC 1.1.1.79, 1.1.1.81
   glyoxalate + H+ + NADPH ⇌ glycolate + NADP+  (cytosol)
   Genes: GRHPR
   KEGG R00465; MetaNetX MNXR100332

63. MAR07703, EC 1.1.3.15
   glycolate + O2 → glyoxalate + H2O2  (cytosol)
   Genes: HAO1 or HAO2
   KEGG R00475; MetaNetX MNXR100338 Closed in the default model.